# Cardiolipin Biosynthesis CL(16:1(9Z)/16:1(9Z)/22:5(4Z,7Z,10Z,13Z,16Z)/20:3(11Z,14Z,17Z)) (SMP0209829)

Organism: Homo sapiens
Category: Metabolite Pathway / Metabolic

## Description
Cardiolipin (CL) is an important component of the inner mitochondrial membrane where it constitutes about 20% of the total lipid composition. It is essential for the optimal function of numerous enzymes that are involved in mitochondrial energy metabolism (Wikipedia). Cardiolipin biosynthesis occurs mainly in the mitochondria, but there also exists an alternative synthesis route for CDP-diacylglycerol that takes place in the endoplasmic reticulum. This second route may supplement this pathway. All membrane-localized enzymes are coloured dark green in the image. First, dihydroxyacetone phosphate (or glycerone phosphate) from glycolysis is used by the cytosolic enzyme glycerol-3-phosphate dehydrogenase [NAD(+)] to synthesize sn-glycerol 3-phosphate. Second, the mitochondrial outer membrane enzyme glycerol-3-phosphate acyltransferase esterifies an acyl-group to the sn-1 position of sn-glycerol 3-phosphate to form 1-acyl-sn-glycerol 3-phosphate (lysophosphatidic acid or LPA). Third, the enzyme 1-acyl-sn-glycerol-3-phosphate acyltransferase converts LPA into phosphatidic acid (PA or 1,2-diacyl-sn-glycerol 3-phosphate) by esterifying an acyl-group to the sn-2 position of the glycerol backbone. PA is then transferred to the inner mitochondrial membrane to continue cardiolipin synthesis. Fourth, magnesium-dependent phosphatidate cytidylyltransferase catalyzes the conversion of PA into CDP-diacylglycerol. Fifth, CDP-diacylglycerol--glycerol-3-phosphate 3-phosphatidyltransferase synthesizes phosphatidylglycerophosphate (PGP). Sixth, phosphatidylglycerophosphatase and protein-tyrosine phosphatase dephosphorylates PGP to form phosphatidylglycerol (PG). Last, cardiolipin synthase catalyzes the synthesis of cardiolipin by transferring a phosphatidyl group from a second CDP-diacylglycerol to PG. It requires a divalent metal cation cofactor.

## References
PMID 16678169, PMID 21173190, PMID 22409430, PMID 18238778, PMID 16460752, PMID 24549054, PMID 7772607, PMID 14702039, PMID 17974005